Methylacidiphylum fumariolicum Pic - GEMv1.0.2 (asaldivar93/teaching_m_models): Vitamins and Cofactor Biosynthesis
Organism: an organism or community that the file does not name
3 reactions and 1 gene.
The model file names no subsystems; reactions are grouped by the subsystem or pathway that their identifiers have in BiGG, VMH, KEGG or MetaCyc, so a group may be only a fragment of its pathway.

1. Futalosine hydrolase (FUTH), EC 3.2.2.26
   futalosine + H2O <=> dehypoxanthine futalosine + hypoxanthine  (cytosol)
   Rhea 25905; KEGG R08587; MetaNetX MNXR153644

2. Dehypoxanthinylfutalosine cyclase (DHXFUTC), EC 1.21.98.1
   dehypoxanthine futalosine + S-adenosyl-L-methionine <=> 5'-deoxyadenosine + cyclic dehypoxanthine futalosine + L-methionine + H+  (cytosol)
   Genes: mqnC
   Rhea 33084; KEGG R08588; MetaNetX MNXR112114

3. Protoporphyrinogen oxidase (anaerobic, menaquinone) (PPPGO2), EC 1.3.5.3
   3 menaquinone-9 [periplasm] + Protoporphyrinogen IX [cytosol] => 3 menaquinol-8 [periplasm] + Protoporphyrin [cytosol]
   Rhea 27409.0; MetaNetX MNXR144142